61645.240 (emmamglass/ProbioticsAndWomensHealth): Pyruvate metabolism
Organism: Enterobacter asburiae
17 reactions and 33 genes.
The model file names no subsystems; reactions are grouped by the subsystem or pathway that their identifiers have in BiGG, VMH, KEGG or MetaCyc, so a group may be only a fragment of its pathway.
The model names genes by KEGG entries, such as enx:NI40_007380. These are probably homologs, not this organism's own genes.

reaction | equation | compartment | EC | gene rule | PMID
rxn34196_c: Acylphosphatase | Acetylphosphate + H2O → Acetate + Phosphate + H+ | cytosol | 3.6.1.7 | enx:NI40_007380 or pecq:AD017_30410 | -
rxn32413_c: ATP:acetate adenylyltransferase | ATP + Acetate → Acetyl adenylate + PPi | cytosol | 6.2.1.1 | lok:Loa_02491 or hyb:Q5W_03760 or enx:NI40_001675 | -
rxn33484_c: Acetyl Adenylate:Coa Acetyltransferase | CoA + Acetyl adenylate ⇌ AMP + Acetyl-CoA + H+ | cytosol | 6.2.1.1 | lok:Loa_02491 or hyb:Q5W_03760 or enx:NI40_001675 | -
rxn34258_c: Pyruvate Formate Lyase | CoA + Pyruvate ⇌ Acetyl-CoA + Formate | cytosol | 2.3.1.54 | enx:NI40_019445 or enx:NI40_007090 or enx:NI40_006570 or psts:E05_10490 | -
rxn34244_c: Malate Synthase | H2O + Acetyl-CoA + Glyoxalate → CoA + H+ + L-Malate | cytosol | 2.3.3.9, 4.1.3.2 | enx:NI40_001090 | -
rxn00935_c: (S)-Malate:(acceptor) oxidoreductase | L-Malate + FAD ⇌ Oxaloacetate + FADH2 | cytosol | 1.1.5.4 | enx:NI40_015360 | -
rxn32421_c: Phosphoenolpyruvate Carboxylase | H2O + CO2 + Phosphoenolpyruvate ⇌ Phosphate + Oxaloacetate + H+ | cytosol | 4.1.1.31 | eau:DI57_19105 | -
rxn27983_c: Malate Dehydrogenase (Oxaloacetate Decarboxylating) (Nadp+) | NADP + L-Malate ⇌ NADPH + CO2 + Pyruvate | cytosol | 1.1.1.40 | enx:NI40_016140 | -
rxn34235_c: D-Lactate Dehydrogenase | NAD + D-Lactate ⇌ NADH + Pyruvate + H+ | cytosol | 1.1.1.28 | enx:NI40_010375 or enx:NI40_014980 | -
rxn37872_c: 'malic' enzyme | NAD + L-Malate ⇌ NADH + CO2 + Pyruvate | cytosol | 1.1.1.38, 1.1.1.39 | enx:NI40_011580 or enx:NI40_011775 | -
rxn02253_c: Pyruvate:Ubiquinone Oxidoreductase | Ferricytochrome b1 + H2O + Pyruvate ⇌ Ferrocytochrome b1 + CO2 + Acetate + 2 H+ | cytosol | 1.2.5.1 | enx:NI40_006915 | -
rxn01667_c: NTP:pyruvate O2-phosphotransferase | NTP + Pyruvate ⇌ NDP + Phosphoenolpyruvate + H+ | cytosol | 2.7.1.40 | eau:DI57_09540 or enx:NI40_013625 | -
rxn33266_c: ATP:pyruvate, water phosphotransferase | H2O + ATP + Pyruvate → Phosphate + AMP + Phosphoenolpyruvate + 3 H+ | cytosol | 2.7.9.2 | eau:DI57_09650 | -
rxn35452_c: L-Lactate Dehydrogenase (Ferricytochrome) | L-Lactate + 2 Cytochrome c3+ ⇌ Pyruvate + 2 H+ + 2 Cytochrome c2+ | cytosol | 1.1.2.3 | eau:DI57_17800 | -
rxn33079_c: Glyoxalase Ii | (R)-S-Lactoylglutathione + H2O ⇌ D-Lactate + GSH + H+ | cytosol | 3.1.2.6 | xhr:XJ27_09840 or eau:DI57_14350 or roc:HF520_14930 or echg:FY206_08890 or srg:XF24_00487 | -
rxn38132_c: (R)-S-Lactoylglutathione methylglyoxal-lyase (isomerizing) | (R)-S-Lactoylglutathione ⇌ GSH + 2-Oxopropanal | cytosol | 4.4.1.5 | bme:BMEI0164 or vfi:VF_A0640 or enx:NI40_002720 or pvo:PVOR_05173 or enc:ECL_02333 | -
rxn33207_c: D-Lactaldehyde Dehydrogenase | D-Lactaldehyde + NAD ⇌ NADH + H+ + 2-Oxopropanal | cytosol | 1.1.1.21, 1.1.1.78, 1.1.1.79 | enx:NI40_007760 | -